Pathway: Biosynthesis of secondary metabolites - Mycoplasma putrefaciens Mput9231
KEGG pathway mput01110
Organism: Mycoplasma putrefaciens Mput9231 (Prokaryotes > Bacteria > Mycoplasmatota > Mycoplasma)
Genes are placed on KEGG's reference pathway by orthology. The organism may not use every step.
Only part of this genome's gene assignments is listed here.
Class: Pathway map

Reactions
* Glycine <=> L-Serine. 5,10-Methylenetetrahydrofolate + Glycine + H2O <=> Tetrahydrofolate + L-Serine (R00945, EC 2.1.2.1). Catalysed by glycine hydroxymethyltransferase: glyA (MPUT9231_6700).
* Glycine <=> Ammonia. Glycine + Tetrahydrofolate + NAD+ <=> 5,10-Methylenetetrahydrofolate + Ammonia + CO2 + NADH + H+ (R01221, EC 1.4.1.27). Catalysed by dihydrolipoyl dehydrogenase: pdhD-1 (MPUT9231_1570), pdhD-2 (MPUT9231_1650).
* Riboflavin <=> FMN. ATP + Riboflavin <=> ADP + FMN (R00549, EC 2.7.1.26). Catalysed by riboflavin kinase / FMN adenylyltransferase: ribC_ribF (MPUT9231_3150), ribF (MPUT9231_3360).
* FMN <=> FAD. ATP + FMN <=> Diphosphate + FAD (R00161, EC 2.7.7.2). Catalysed by riboflavin kinase / FMN adenylyltransferase: ribC_ribF, ribF.
* D-Fructose 6-phosphate <=> D-Mannose 6-phosphate. D-Mannose 6-phosphate <=> D-Fructose 6-phosphate (R00772, EC 5.3.1.8). Catalysed by mannose-6-phosphate isomerase: pmi (MPUT9231_4890).
* L-Methionine <=> S-Adenosyl-L-methionine. Orthophosphate + Diphosphate + S-Adenosyl-L-methionine <=> ATP + L-Methionine + H2O (R00177, EC 2.5.1.6). Catalysed by S-adenosylmethionine synthetase: metK (MPUT9231_4920).
* Carbamoyl phosphate <=> L-Citrulline. Carbamoyl phosphate + L-Ornithine <=> Orthophosphate + L-Citrulline (R01398, EC 2.1.3.3). Catalysed by ornithine carbamoyltransferase: arcB (MPUT9231_3720).
* Phosphoenolpyruvate + Glycerone <=> Pyruvate + Glycerone phosphate (R01012, EC 2.7.1.121). Catalysed by phosphoenolpyruvate---glycerone phosphotransferase subunit DhaK: dhaK1 (MPUT9231_6950).
* Pyruvate <=> Phosphoenolpyruvate. ATP + Pyruvate <=> ADP + Phosphoenolpyruvate (R00200, EC 2.7.1.40). Catalysed by pyruvate kinase: pyk (MPUT9231_1540).
* Pyruvate <=> Acetyl-CoA. Pyruvate + CoA + NAD+ <=> Acetyl-CoA + CO2 + NADH + H+ (R00209, EC 1.2.1.104). Catalysed by pyruvate dehydrogenase E1 component subunit alpha: pdhA (MPUT9231_1620); pyruvate dehydrogenase E1 component subunit beta: pdhB (MPUT9231_1630); dihydrolipoyl dehydrogenase: pdhD-1, pdhD-2.
* 2-Oxoglutarate <=> Succinyl-CoA. 2-Oxoglutarate + CoA + NAD+ <=> Succinyl-CoA + CO2 + NADH + H+ (R08549, EC 1.2.1.105). Catalysed by dihydrolipoyl dehydrogenase: pdhD-1, pdhD-2.
* 3-Phospho-D-glycerate <=> 3-Phospho-D-glyceroyl phosphate. ATP + 3-Phospho-D-glycerate <=> ADP + 3-Phospho-D-glyceroyl phosphate (R01512, EC 2.7.2.3). Catalysed by phosphoglycerate kinase: pgk (MPUT9231_5420).
* 2-Phospho-D-glycerate <=> Phosphoenolpyruvate. 2-Phospho-D-glycerate <=> Phosphoenolpyruvate + H2O (R00658, EC 4.2.1.11). Catalysed by enolase 1/2/3: eno (MPUT9231_1460).
* 2-Phospho-D-glycerate <=> 3-Phospho-D-glycerate (R01518, EC 5.4.2.12). Catalysed by 2,3-bisphosphoglycerate-independent phosphoglycerate mutase: gpmI (MPUT9231_1250).
* Ammonia <=> Carbamoyl phosphate. ATP + Ammonia + HCO3- <=> ADP + Carbamoyl phosphate + H2O (R00150, EC 2.7.2.2). Catalysed by carbamate kinase: arcC (MPUT9231_3710).
* ATP + Glycerol <=> ADP + sn-Glycerol 3-phosphate (R00847, EC 2.7.1.30). Catalysed by glycerol kinase: glpK (MPUT9231_1510).
* Phosphatidate <=> CDP-diacylglycerol. CTP + Phosphatidate <=> Diphosphate + CDP-diacylglycerol (R01799, EC 2.7.7.41). Catalysed by phosphatidate cytidylyltransferase: cdsA (MPUT9231_3460).
* Phosphatidate <=> 1-Acyl-sn-glycerol 3-phosphate. Phosphatidate + CoA <=> 1-Acyl-sn-glycerol 3-phosphate + Acyl-CoA (R02241, EC 2.3.1.51). Catalysed by 1-acyl-sn-glycerol-3-phosphate acyltransferase: plsC (MPUT9231_3560).
* sn-Glycerol 3-phosphate <=> Glycerone phosphate. sn-Glycerol 3-phosphate + NAD+ <=> Glycerone phosphate + NADH + H+ (R00842, EC 1.1.1.94). Catalysed by glycerol-3-phosphate dehydrogenase (NAD(P)+): gpsA (MPUT9231_2510).
* sn-Glycerol 3-phosphate <=> Glycerone phosphate. sn-Glycerol 3-phosphate + NADP+ <=> Glycerone phosphate + NADPH + H+ (R00844, EC 1.1.1.94). Catalysed by glycerol-3-phosphate dehydrogenase (NAD(P)+): gpsA.
* D-Ribulose 5-phosphate <=> D-Xylulose 5-phosphate (R01529, EC 5.1.3.1). Catalysed by ribulose-phosphate 3-epimerase: rpe-1 (MPUT9231_2280), rpe-2 (MPUT9231_5290).
* D-Fructose 6-phosphate <=> D-Fructose 1,6-bisphosphate. ATP + D-Fructose 6-phosphate <=> ADP + D-Fructose 1,6-bisphosphate (R00756, EC 2.7.1.11). Catalysed by 6-phosphofructokinase 1: pfk (MPUT9231_1530).
* D-Fructose 1,6-bisphosphate <=> Glycerone phosphate + D-Glyceraldehyde 3-phosphate (R01068, EC 4.1.2.13). Catalysed by fructose-bisphosphate aldolase, class II: fbaA2 (MPUT9231_0410).
* D-Glyceraldehyde 3-phosphate <=> Glycerone phosphate (R01015, EC 5.3.1.1). Catalysed by triosephosphate isomerase (TIM): tpi (MPUT9231_1230).
* D-Glyceraldehyde 3-phosphate <=> 3-Phospho-D-glyceroyl phosphate. D-Glyceraldehyde 3-phosphate + Orthophosphate + NAD+ <=> 3-Phospho-D-glyceroyl phosphate + NADH + H+ (R01061, EC 1.2.1.12). Catalysed by glyceraldehyde 3-phosphate dehydrogenase (phosphorylating): gap (MPUT9231_5430).
* D-Glyceraldehyde 3-phosphate + D-Fructose 6-phosphate <=> D-Erythrose 4-phosphate + D-Xylulose 5-phosphate. D-Fructose 6-phosphate + D-Glyceraldehyde 3-phosphate <=> D-Erythrose 4-phosphate + D-Xylulose 5-phosphate (R01067, EC 2.2.1.1). Catalysed by transketolase: tkt (MPUT9231_3200).
* D-Glyceraldehyde 3-phosphate + Sedoheptulose 7-phosphate <=> D-Xylulose 5-phosphate + D-Ribose 5-phosphate. Sedoheptulose 7-phosphate + D-Glyceraldehyde 3-phosphate <=> D-Ribose 5-phosphate + D-Xylulose 5-phosphate (R01641, EC 2.2.1.1). Catalysed by transketolase: tkt.
* D-Ribose 5-phosphate <=> 5-Phospho-alpha-D-ribose 1-diphosphate. ATP + D-Ribose 5-phosphate <=> AMP + 5-Phospho-alpha-D-ribose 1-diphosphate (R01049, EC 2.7.6.1). Catalysed by ribose-phosphate pyrophosphokinase: prs (MPUT9231_7080).
* D-Ribose 5-phosphate <=> D-Ribulose 5-phosphate (R01056, EC 5.3.1.6). Catalysed by ribose 5-phosphate isomerase B: rpiB (MPUT9231_6710).
* 2-Oxoadipate <=> Glutaryl-CoA. 2-Oxoadipate + CoA + NAD+ <=> Glutaryl-CoA + CO2 + NADH + H+ (R01933, EC 1.2.1.-). Catalysed by dihydrolipoyl dehydrogenase: pdhD-1, pdhD-2.
* L-Arginine <=> L-Citrulline. L-Arginine + H2O <=> L-Citrulline + Ammonia (R00552, EC 3.5.3.6). Catalysed by arginine deiminase: arcA (MPUT9231_3730).
* D-Glucose 1-phosphate <=> alpha-D-Glucose 6-phosphate (R00959, EC 5.4.2.2). Catalysed by phosphoglucomutase: manB (MPUT9231_6200).
* alpha-D-Glucose 6-phosphate <=> beta-D-Glucose 6-phosphate (R02739, EC 5.3.1.9). Catalysed by glucose-6-phosphate isomerase: pgi (MPUT9231_4750).
* alpha-D-Glucose 6-phosphate <=> beta-D-Fructose 6-phosphate (R02740, EC 5.3.1.9). Catalysed by glucose-6-phosphate isomerase: pgi.
* alpha-D-Glucose 6-phosphate <=> D-Fructose 6-phosphate (R13199, EC 5.3.1.9). Catalysed by glucose-6-phosphate isomerase: pgi.
* D-Glucose 1-phosphate <=> D-Glucose 6-phosphate (R08639, EC 5.4.2.2). Catalysed by phosphoglucomutase: manB.
* D-Glucose 6-phosphate <=> D-Fructose 6-phosphate (R00771, EC 5.3.1.9). Catalysed by glucose-6-phosphate isomerase: pgi.
* Aminofructose 6-phosphate <=> Iminoerythrose 4-phosphate. Aminofructose 6-phosphate + D-Ribose 5-phosphate <=> Iminoerythrose 4-phosphate + Sedoheptulose 7-phosphate (R06590, EC 2.2.1.1). Catalysed by transketolase: tkt.
* AMP <=> ADP. ATP + AMP <=> 2 ADP (R00127, EC 2.7.4.3). Catalysed by adenylate kinase: adk (MPUT9231_5830).
* Xanthosine 5'-phosphate <=> Xanthine. Xanthosine 5'-phosphate + Diphosphate <=> Xanthine + 5-Phospho-alpha-D-ribose 1-diphosphate (R02142, EC 2.4.2.8). Catalysed by hypoxanthine phosphoribosyltransferase: hpt-2 (MPUT9231_1480), hpt-1 (MPUT9231_1490).
* Xanthosine <=> Xanthine. Xanthosine + Orthophosphate <=> Xanthine + alpha-D-Ribose 1-phosphate (R02297, EC 2.4.2.1). Catalysed by purine-nucleoside phosphorylase: deoD (MPUT9231_6220).
* (S)-Lactate <=> Pyruvate. (S)-Lactate + NAD+ <=> Pyruvate + NADH + H+ (R00703, EC 1.1.1.27). Catalysed by L-lactate dehydrogenase: ldh (MPUT9231_7060).
* Apo-[acyl-carrier protein] <=> Acyl-carrier protein. CoA + Apo-[acyl-carrier protein] <=> Adenosine 3',5'-bisphosphate + Acyl-carrier protein (R01625, EC 2.7.8.7). Catalysed by holo-[acyl-carrier protein] synthase: acpS (MPUT9231_3580).
* 1-(5'-Phosphoribosyl)-5-amino-4-(N-succinocarboxamide)-imidazole <=> 1-(5'-Phosphoribosyl)-5-amino-4-imidazolecarboxamide. 1-(5'-Phosphoribosyl)-5-amino-4-(N-succinocarboxamide)-imidazole <=> Fumarate + 1-(5'-Phosphoribosyl)-5-amino-4-imidazolecarboxamide (R04559, EC 4.3.2.2). Catalysed by adenylosuccinate lyase: purB (MPUT9231_6730).
* Enzyme N6-(dihydrolipoyl)lysine + NAD+ <=> Enzyme N6-(lipoyl)lysine + NADH + H+ (R07618, EC 1.8.1.4). Catalysed by dihydrolipoyl dehydrogenase: pdhD-1, pdhD-2.

Other genes on the map
* plsX (MPUT9231_5250): phosphate acyltransferase [K03621; EC 2.3.1.274]
